Folate metabolism in Streptococcus pneumoniae GA02254
Subsystem of AGORA2 Streptococcus pneumoniae GA02254, a genome-scale metabolic model of Streptococcus pneumoniae GA02254, version 2.01. It holds 23 reactions and 17 genes.

- chorismate + L-glutamine -> 4-amino-4-deoxychorismate + L-glutamate in the cytosol. 4-amino-4-deoxychorismate synthase (EC 2.6.1.85), encoded by 760742.3.1305_22.peg or 760742.3.1831_21.peg.
- 4-amino-4-deoxychorismate -> 4-Aminobenzoate + proton + Pyruvate in the cytosol. 4-aminobenzoate synthase (EC 4.1.3.38), encoded by 760742.3.1305_22.peg.
- 2-Amino-4-hydroxy-6-hydroxymethyl-7,8-dihydropteridine + 4-Aminobenzoate -> Dihydropteroate + Water in the cytosol. dihydropteroate synthase (EC 2.5.1.15), encoded by SPAR1_RS05315.
- ATP + Dihydropteroate + L-glutamate -> ADP + 7,8-Dihydrofolate + proton + hydrogenphosphate in the cytosol. dihydrofolate synthase (EC 6.3.2.12), encoded by 760742.3.251_11_19.peg or 760742.3.346_11_19.peg.
- 7,8-Dihydrofolate + Nicotinamide adenine dinucleotide phosphate <-> Folate + Nicotinamide adenine dinucleotide phosphate - reduced in the cytosol. dihydrofolate reductase (EC 1.5.1.3), encoded by SPAR1_RS11320.
- 7,8-Dihydrofolate + proton + Nicotinamide adenine dinucleotide phosphate - reduced <-> Nicotinamide adenine dinucleotide phosphate + 5,6,7,8-Tetrahydrofolate in the cytosol. Dihydrofolate Reductase (EC 1.5.1.3), encoded by 760742.3.1623_12.peg.
- ATP + L-glutamate + 5,6,7,8-Tetrahydrofolate -> ADP + proton + hydrogenphosphate + Tetrahydrofolyl-[Glu](2) in the cytosol. TetrahydrofolateL-glutamate gamma-ligase (ADP-forming) (EC 6.3.2.17), encoded by 760742.3.251_11_19.peg or 760742.3.346_11_19.peg.
- ATP + Formate + 5,6,7,8-Tetrahydrofolate -> 10-Formyltetrahydrofolate + ADP + hydrogenphosphate in the cytosol. Formate-Tetrahydrofolate Ligase (EC 6.3.2.17), encoded by SPAR1_RS08710.
- 10-Formyltetrahydrofolate + ATP + 4 L-glutamate -> 10-formyltetrahydrofolate-[Glu](5) + ADP + 3 Water + proton + hydrogenphosphate in the cytosol. Folylpolyglutamate Synthetase (10Fthf) (EC 6.3.2.17), encoded by (SPAR1_RS04865 or SPAR1_RS05320) and (SPAR1_RS05320 or SPAR1_RS04865).
- Water + 5,10-Methenyltetrahydrofolate <-> 10-Formyltetrahydrofolate + proton in the cytosol. Methenyltetrahydrofolate Cyclohydrolase (EC 3.5.4.9), encoded by SPAR1_RS08710 or (SPAR1_RS06780 and SPAR1_RS06780).
- 2-Amino-4-hydroxy-6-hydroxymethyl-7,8-dihydropteridine diphosphate + 4-Aminobenzoate -> Dihydropteroate + Diphosphate in the cytosol. dihydropteroate synthase (EC 2.5.1.15), encoded by 760742.3.345.peg.
- meso-2,6-Diaminoheptanedioate + Water + Nicotinamide adenine dinucleotide phosphate <-> proton + L-2-Amino-6-oxopimelate + Nicotinamide adenine dinucleotide phosphate - reduced + Ammonium in the cytosol. Meso-diaminopimelate D-dehydrogenase (EC 1.4.1.16), encoded by 760742.3.1983.peg.
- 7,8-dihydroneopterin 3-triphosphate(4-) + Water -> Dihydroneopterin monophosphate + proton + Diphosphate in the cytosol. Dihydroneopterin triphosphate pyrophosphatase (EC 3.6.1.-), no gene assigned.
- Dihydroneopterin monophosphate + Water -> Dihydroneopterin + hydrogenphosphate in the cytosol. Dihydroneopterin monophosphate dephosphorylase (EC 3.6.1.-), no gene assigned.
- Dihydroneopterin -> 2-Amino-4-hydroxy-6-hydroxymethyl-7,8-dihydropteridine + glycolaldehyde in the cytosol. dihydroneopterin aldolase (EC 4.1.2.25), encoded by 760742.3.348_7.peg.
- 2-Amino-4-hydroxy-6-hydroxymethyl-7,8-dihydropteridine + ATP -> 2-Amino-4-hydroxy-6-hydroxymethyl-7,8-dihydropteridine diphosphate + AMP + proton in the cytosol. 2-amino-4-hydroxy-6-hydroxymethyldihydropteridine diphosphokinase (EC 2.7.6.3), encoded by 760742.3.348_7.peg.
- 5-formyltetrahydrofolate(2-) + ATP -> ADP + 5,10-Methenyltetrahydrofolate + hydrogenphosphate in the cytosol. 5-Formethyltetrahydrofolate Cyclo-Ligase (EC 6.3.3.2), encoded by SPAR1_RS13685.
- 5,10-Methylenetetrahydrofolate + Nicotinamide adenine dinucleotide phosphate <-> 5,10-Methenyltetrahydrofolate + Nicotinamide adenine dinucleotide phosphate - reduced in the cytosol. Methylenetetrahydrofolate Dehydrogenase (NADP) (EC 1.5.1.5), encoded by SPAR1_RS06780 and SPAR1_RS06780.
- 5-Methyltetrahydrofolate + Nicotinamide adenine dinucleotide phosphate <-> 2 proton + 5,10-Methylenetetrahydrofolate + Nicotinamide adenine dinucleotide phosphate - reduced in the cytosol. methylenetetrahydrofolate reductase NADPH2 (EC 1.5.1.20), encoded by SPAR1_RS10150.
- GTP + Water -> Formamidopyrimidine nucleoside triphosphate in the cytosol. GTP 7, 8-8, 9-Dihydrolase (EC 3.5.4.16), encoded by SPAR1_RS05325.
- Formamidopyrimidine nucleoside triphosphate + Water -> 2,5-Diaminopyrimidine nucleoside triphosphate + Formate + proton in the cytosol. Formamidopyrimidine Nucleoside Triphosphate 7, 8-8, 9-Dihydrolase (EC 3.5.4.16), encoded by SPAR1_RS05325.
- 2,5-Diaminopyrimidine nucleoside triphosphate -> 2,5-Diamino-6-(5-triphosphoryl-3,4-trihydroxy-2-oxopentyl)- amino-4-oxopyrimidine in the cytosol. GTP 7, 8-8, 9-Dihydrolase (EC 3.5.4.16), encoded by SPAR1_RS05325.
- 7,8-dihydroneopterin 3-triphosphate(4-) + Water -> 2,5-Diamino-6-(5-triphosphoryl-3,4-trihydroxy-2-oxopentyl)- amino-4-oxopyrimidine in the cytosol. 2-Amino-4-Hydroxy-6- (Erythro-1, 2, 3-Trihydroxypropyl) Dihydropteridine Triphosphate 7, 8-8, 9-Dihydrolase (EC 3.5.4.16), encoded by SPAR1_RS05325.

Genes: 760742.3.1305_22.peg, 760742.3.1831_21.peg, 760742.3.1983.peg, SPAR1_RS11320, 760742.3.1623_12.peg, 760742.3.251_11_19.peg, 760742.3.346_11_19.peg, 760742.3.348_7.peg, SPAR1_RS05315, 760742.3.345.peg, SPAR1_RS04865, SPAR1_RS05320, SPAR1_RS13685, SPAR1_RS08710, SPAR1_RS10150, SPAR1_RS06780, SPAR1_RS05325